One subsystem of 1408283.5 (emmamglass/PATHGENN), a genome-scale metabolic model of Clostridium botulinum CDC_1436: 3 reactions and 4 genes.
The model file names no subsystems; reactions are grouped by the subsystem or pathway that their identifiers have in BiGG, VMH, KEGG or MetaCyc, so a group may be only a fragment of its pathway.
Gene identifiers with a prefix, such as cbi:CLJ_B1148, appear to be sequence matches in KEGG and can belong to other species.

1. Perillyl-alcohol:NAD+ oxidoreductase, EC 1.1.1.144
   Perillyl alcohol + NAD <=> Perillaldehyde + NADH + H+  (cytosol)
   Genes: ag:AAC25032

2. Aldehyde:NAD+ oxidoreductase, EC 1.2.1.3
   Perillaldehyde + H2O + NAD <=> Perillic acid + NADH + 2 H+  (cytosol)
   Genes: cbi:CLJ_B1148

3. 4-isopropenyl-7-methyloxepan-2-one lactonohydrolase, EC 3.1.1.83
   (4S,7R)-4-Isopropenyl-7-methyl-2-oxo-oxepanone + H2O => (3S)-6-Hydroxy-3-isopropenyl-heptanoate + H+  (cytosol)
   Genes: lmoi:VV02_08280 or lmoi:VV02_16325

Genes: cbi:CLJ_B1148, ag:AAC25032, lmoi:VV02_08280, lmoi:VV02_16325

Subsystem: Limonene and pinene degradation